# Aminoacyl-tRNA biosynthesis - Chlamydia trachomatis B/TZ1A828/OT
KEGG pathway ctz00970
Organism: Chlamydia trachomatis B/TZ1A828/OT (Prokaryotes > Bacteria > Chlamydiota > Chlamydia)
Genes are placed on KEGG's reference pathway by orthology. The organism may not use every step.
Class: Genetic Information Processing > Translation

## Reactions
  L-Tyrosine => L-Tyrosyl-tRNA(Tyr). ATP + L-Tyrosine + tRNA(Tyr) <=> AMP + Diphosphate + L-Tyrosyl-tRNA(Tyr) (R02918, EC 6.1.1.1). Catalysed by tyrosyl-tRNA synthetase: tyrS (CTB_0611).
  L-Alanine => L-Alanyl-tRNA. ATP + L-Alanine + tRNA(Ala) <=> AMP + Diphosphate + L-Alanyl-tRNA (R03038, EC 6.1.1.7). Catalysed by alanyl-tRNA synthetase: alaS (CTB_7541).
  L-Arginine => L-Arginyl-tRNA(Arg). ATP + L-Arginine + tRNA(Arg) <=> AMP + Diphosphate + L-Arginyl-tRNA(Arg) (R03646, EC 6.1.1.19). Catalysed by arginyl-tRNA synthetase: argS (CTB_4561).
  L-Asparaginyl-tRNA(Asn) => L-Aspartyl-tRNA(Asn). L-Asparaginyl-tRNA(Asn) + L-Glutamate + Orthophosphate + ADP <=> L-Aspartyl-tRNA(Asn) + L-Glutamine + ATP + H2O (R04212, EC 6.3.5.6). Catalysed by aspartyl-tRNA(Asn)/glutamyl-tRNA(Gln) amidotransferase subunit A: gatA (CTB_0031); aspartyl-tRNA(Asn)/glutamyl-tRNA(Gln) amidotransferase subunit B: gatB (CTB_0041); aspartyl-tRNA(Asn)/glutamyl-tRNA(Gln) amidotransferase subunit C: gatC (CTB_0021).
  L-Cysteine => L-Cysteinyl-tRNA(Cys). ATP + L-Cysteine + tRNA(Cys) <=> AMP + Diphosphate + L-Cysteinyl-tRNA(Cys) (R03650, EC 6.1.1.16). Catalysed by cysteinyl-tRNA synthetase: cysS (CTB_7871).
  Glutaminyl-tRNA => L-Glutamyl-tRNA(Gln). Glutaminyl-tRNA + L-Glutamate + Orthophosphate + ADP <=> L-Glutamyl-tRNA(Gln) + L-Glutamine + ATP + H2O (R03905, EC 6.3.5.7). Catalysed by aspartyl-tRNA(Asn)/glutamyl-tRNA(Gln) amidotransferase subunit A: gatA; aspartyl-tRNA(Asn)/glutamyl-tRNA(Gln) amidotransferase subunit B: gatB; aspartyl-tRNA(Asn)/glutamyl-tRNA(Gln) amidotransferase subunit C: gatC.
  Glycine => Glycyl-tRNA(Gly). ATP + Glycine + tRNA(Gly) <=> AMP + Diphosphate + Glycyl-tRNA(Gly) (R03654, EC 6.1.1.14). Catalysed by glycyl-tRNA synthetase: glyQ (CTB_8021).
  L-Histidine => L-Histidyl-tRNA(His). ATP + L-Histidine + tRNA(His) <=> AMP + Diphosphate + L-Histidyl-tRNA(His) (R03655, EC 6.1.1.21). Catalysed by histidyl-tRNA synthetase: hisS (CTB_5461).
  L-Isoleucine => L-Isoleucyl-tRNA(Ile). ATP + L-Isoleucine + tRNA(Ile) <=> AMP + Diphosphate + L-Isoleucyl-tRNA(Ile) (R03656, EC 6.1.1.5). Catalysed by isoleucyl-tRNA synthetase: ileS (CTB_0191).
  L-Leucine => L-Leucyl-tRNA. ATP + L-Leucine + tRNA(Leu) <=> AMP + Diphosphate + L-Leucyl-tRNA (R03657, EC 6.1.1.4). Catalysed by leucyl-tRNA synthetase: leuS (CTB_2031).
  L-Lysine => L-Lysyl-tRNA. ATP + L-Lysine + tRNA(Lys) <=> AMP + Diphosphate + L-Lysyl-tRNA (R03658, EC 6.1.1.6). Catalysed by lysyl-tRNA synthetase, class II: lysS (CTB_7861).
  L-Methionine => L-Methionyl-tRNA. ATP + L-Methionine + tRNA(Met) <=> AMP + Diphosphate + L-Methionyl-tRNA (R03659, EC 6.1.1.10). Catalysed by methionyl-tRNA synthetase: metG (CTB_0321).
  L-Methionyl-tRNA + 10-Formyltetrahydrofolate <=> Tetrahydrofolate + N-Formylmethionyl-tRNA (R03940, EC 2.1.2.9). Catalysed by methionyl-tRNA formyltransferase: fmt (CTB_5331).
  L-Phenylalanine => L-Phenylalanyl-tRNA(Phe). ATP + L-Phenylalanine + tRNA(Phe) <=> AMP + Diphosphate + L-Phenylalanyl-tRNA(Phe) (R03660, EC 6.1.1.20). Catalysed by phenylalanyl-tRNA synthetase alpha chain: pheS (CTB_8441); phenylalanyl-tRNA synthetase beta chain: pheT (CTB_4771).
  L-Proline => L-Prolyl-tRNA(Pro). ATP + L-Proline + tRNA(Pro) <=> AMP + Diphosphate + L-Prolyl-tRNA(Pro) (R03661, EC 6.1.1.15). Catalysed by prolyl-tRNA synthetase: proS (CTB_3921).
  L-Serine => L-Seryl-tRNA(Ser). ATP + L-Serine + tRNA(Ser) <=> AMP + Diphosphate + L-Seryl-tRNA(Ser) (R03662, EC 6.1.1.11). Catalysed by seryl-tRNA synthetase: serS (CTB_7341).
  L-Threonine => L-Threonyl-tRNA(Thr). ATP + L-Threonine + tRNA(Thr) <=> AMP + Diphosphate + L-Threonyl-tRNA(Thr) (R03663, EC 6.1.1.3). Catalysed by threonyl-tRNA synthetase: thrS (CTB_5841).
  L-Tryptophan => L-Tryptophanyl-tRNA(Trp). ATP + L-Tryptophan + tRNA(Trp) <=> AMP + Diphosphate + L-Tryptophanyl-tRNA(Trp) (R03664, EC 6.1.1.2). Catalysed by tryptophanyl-tRNA synthetase: trpS (CTB_5881).
  L-Valine => L-Valyl-tRNA(Val). ATP + L-Valine + tRNA(Val) <=> AMP + Diphosphate + L-Valyl-tRNA(Val) (R03665, EC 6.1.1.9). Catalysed by valyl-tRNA synthetase: valS (CTB_2971).
  L-Aspartate => L-Aspartyl-tRNA(Asp). tRNA(Asp) + L-Aspartate + ATP <=> L-Aspartyl-tRNA(Asp) + Diphosphate + AMP (R05577, EC 6.1.1.12). Catalysed by aspartyl-tRNA synthetase: aspS (CTB_5451).
  L-Glutamate => L-Glutamyl-tRNA(Glu). tRNA(Glu) + L-Glutamate + ATP <=> L-Glutamyl-tRNA(Glu) + Diphosphate + AMP (R05578, EC 6.1.1.17). Catalysed by glutamyl-tRNA synthetase: gltX (CTB_4471).
  L-Serine => L-Seryl-tRNA(Sec). ATP + L-Serine + tRNA(Sec) <=> AMP + Diphosphate + L-Seryl-tRNA(Sec) (R08218, EC 6.1.1.11). Catalysed by seryl-tRNA synthetase: serS.

## Compounds on the reference map, across all species
L-Glutamate; Glycine; L-Alanine; L-Lysine; L-Aspartate; L-Arginine; L-Glutamine; L-Serine; L-Methionine; L-Tryptophan; L-Phenylalanine; L-Tyrosine; L-Cysteine; Tetrahydrofolate; L-Leucine; L-Histidine; L-Proline; L-Asparagine; L-Valine; L-Threonine; 10-Formyltetrahydrofolate; L-Isoleucine; L-Alanyl-tRNA; O-Phospho-L-serine; L-Lysyl-tRNA; L-Leucyl-tRNA; L-Arginyl-tRNA(Arg); Glutaminyl-tRNA; Glycyl-tRNA(Gly); L-Methionyl-tRNA; L-Seryl-tRNA(Ser); L-Valyl-tRNA(Val); L-Prolyl-tRNA(Pro); L-Tyrosyl-tRNA(Tyr); L-Aspartyl-tRNA(Asp); L-Glutamyl-tRNA(Glu); L-Histidyl-tRNA(His); L-Threonyl-tRNA(Thr); L-Cysteinyl-tRNA(Cys); L-Isoleucyl-tRNA(Ile); N-Formylmethionyl-tRNA; L-Asparaginyl-tRNA(Asn); L-Phenylalanyl-tRNA(Phe); L-Tryptophanyl-tRNA(Trp); L-Glutamyl-tRNA(Gln); L-Aspartyl-tRNA(Asn); L-Seryl-tRNA(Sec); L-Selenocysteinyl-tRNA(Sec); L-Pyrrolysine; O-Phosphoseryl-tRNA(Sec); O-Phosphoseryl-tRNA(Cys); L-Pyrrolysyl-tRNA(Pyl)
